1380768.3 (emmamglass/PATHGENN): Pyrimidine metabolism
Organism: Campylobacter jejuni subsp. jejuni 00-2538
33 reactions and 29 genes.
The model file names no subsystems; reactions are grouped by the subsystem or pathway that their identifiers have in BiGG, VMH, KEGG or MetaCyc, so a group may be only a fragment of its pathway.
Gene identifiers with a prefix, such as cjej:N564_00263, appear to be sequence matches in KEGG and can belong to other species.

1. CARBPSYN-RXN, EC 6.3.5.5
   L-Glutamine + H2CO3 + H2O + 2 ATP → Carbamoylphosphate + 2 ADP + Phosphate + L-Glutamate + 2 H+  (cytosol)
   Genes: cjej:N564_00263 or cje:Cj1494c or haxi:HAALTHF_04080n

2. ASPCARBTRANS-RXN, EC 2.1.3.2
   L-Aspartate + Carbamoylphosphate → Phosphate + H+ + N-Carbamoyl-L-aspartate  (cytosol)
   Genes: cje:Cj1098

3. Dihydroorotase, EC 3.5.2.3
   N-Carbamoyl-L-aspartate + H+ ⇌ S-Dihydroorotate + H2O  (cytosol)
   Genes: cje:Cj0259 or cju:C8J_1139

4. (S)-dihydroorotate:quinone oxidoreductase, EC 1.3.5.2
   Chinone + S-Dihydroorotate ⇌ Quinol + Orotate  (cytosol)
   Genes: cje:Cj0804

5. OPRT, EC 2.4.2.10
   PPi + H+ + Orotidylic acid ⇌ Orotate + PRPP  (cytosol)
   Genes: cje:Cj0233c

6. UMP diphosphorylase, EC 2.4.2.9
   Uracil + PRPP → PPi + H+ + UMP  (cytosol)
   Genes: cje:Cj1286c

7. Rxnqt-4150, EC 3.1.3.5
   UMP + H2O → Uridine + Phosphate  (cytosol)
   Genes: cje:Cj0293

8. Ump Kinase, EC 2.7.4.14, 2.7.4.22, 2.7.4.4
   ATP + H+ + UMP ⇌ UDP + ADP  (cytosol)
   Genes: cje:Cj1274c

9. 3-Hydroxypropionate:Nadp+ Oxidoreductase, EC 1.1.1.-, 1.1.1.298
   Hydracrylic acid + NADP ⇌ 3-Oxopropanoate + NADPH + H+  (cytosol)
   Genes: cjb:BN148_0833c

10. 5'-Nucleotidase (Dcmp), EC 3.1.3.-, 3.1.3.5
   dCMP + H2O → Deoxycytidine + Phosphate  (cytosol)
   Genes: cje:Cj0293 or fsa:C5Q98_00870

11. Cytidine-5'-Monophosphate Phosphohydrolase, EC 3.1.3.5, 3.1.3.91
   H2O + CMP → Cytidine + Phosphate  (cytosol)
   Genes: cje:Cj0293

12. Cytidine-5'-Monophosphate Phosphoribohydrolase, EC 3.2.2.10
   H2O + CMP ⇌ Cytosine + alpha-D-Ribose 5-phosphate  (cytosol)
   Genes: gni:GNIT_2476

13. ATP:UDP phosphotransferase, EC 2.7.4.6
   ATP + UDP ⇌ ADP + UTP  (cytosol)
   Genes: cje:Cj0332c

14. CTP synthase, EC 6.3.4.2
   UTP + H2O + ATP + L-Glutamine → ADP + Phosphate + L-Glutamate + CTP + 2 H+  (cytosol)
   Genes: cjj:CJJ81176_0054 or hhm:BN341_18130

15. ATP:CDP phosphotransferase, EC 2.7.4.6
   ATP + CDP ⇌ ADP + CTP  (cytosol)
   Genes: cje:Cj0332c

16. CTP aminohydrolase, EC 3.5.4.13
   H2O + CTP + H+ ⇌ NH3 + UTP  (cytosol)
   Genes: cje:Cj1292

17. Utp:Ammonia Ligase (Adp-Forming), EC 6.3.4.2
   ATP + NH3 + UTP → ADP + Phosphate + CTP + 2 H+  (cytosol)
   Genes: cjj:CJJ81176_0054 or hhm:BN341_18130

18. Atp:2'-Deoxy-5-Hydroxymethylcytidine-5'-Diphosphate Phosphotransferase, EC 2.7.4.6
   2'-Deoxy-5-hydroxymethylcytidine-5'-diphosphate + ATP ⇌ 2'-Deoxy-5-hydroxymethylcytidine-5'-triphosphate + ADP  (cytosol)
   Genes: cje:Cj0332c

19. ODCase, EC 4.1.1.23
   Orotidylic acid + H+ → CO2 + UMP  (cytosol)
   Genes: cje:Cj0381c

20. P1,P4-Bis(5'-Uridyl)-Tetraphosphate Uridylohydrolase, EC 3.6.1.17
   UppppU + H2O → UTP + H+ + UMP  (cytosol)
   Genes: nox:C5F49_07400

21. Dutp Pyrophosphatase, EC 3.6.1.19, 3.6.1.23
   dUTP + H2O → dUMP + PPi + 2 H+  (cytosol)
   Genes: cje:Cj1374c

22. 5'-Nucleotidase (Dump), EC 3.1.3.5
   H2O + dUMP → Deoxyuridine + Phosphate  (cytosol)
   Genes: cje:Cj0293 or fsa:C5Q98_00870

23. 5,10-Methylenetetrahydrofolate,Nadph:Dump C-Methyltransferase, EC 2.1.1.148
   FADH2 + 5-10-Methylenetetrahydrofolate + dUMP ⇌ FAD + Tetrahydrofolate + dTMP  (cytosol)
   Genes: cje:Cj0026c

24. 5'-nucleotidase (dTMP), EC 3.1.3.35, 3.1.3.5
   dTMP + H2O → Thymidine + Phosphate  (cytosol)
   Genes: cje:Cj0293 or fsa:C5Q98_00870

25. Thymidylate Kinase, EC 2.7.4.12, 2.7.4.13, 2.7.4.9
   ATP + H+ + dTMP ⇌ ADP + dTDP  (cytosol)
   Genes: cje:Cj0766c

26. Dtdp Phosphotransferase, EC 2.7.4.6
   dTDP + ATP ⇌ TTP + ADP  (cytosol)
   Genes: cje:Cj0332c

27. ATP:dUMP phosphotransferase, EC 2.7.4.4, 2.7.4.9
   ATP + H+ + dUMP ⇌ ADP + dUDP  (cytosol)
   Genes: cje:Cj0766c

28. 2'-Deoxyuridine 5'-diphosphate:oxidized-thioredoxin, EC 1.17.4.1
   UDP + trdrd ⇌ dUDP + H2O + trdox  (cytosol)
   Genes: cje:Cj0231c or cje:Cj0024

29. Dudp Phosphotransferase, EC 2.7.4.6
   ATP + dUDP ⇌ ADP + dUTP  (cytosol)
   Genes: cje:Cj0332c

30. Dctp Deaminase, EC 3.5.4.13
   H2O + H+ + dCTP ⇌ NH3 + dUTP  (cytosol)
   Genes: cje:Cj1292

31. 2'-Deoxycytidine diphosphate:oxidized-thioredoxin 2'-oxidoreductase, EC 1.17.4.1
   CDP + trdrd ⇌ dCDP + H2O + trdox  (cytosol)
   Genes: cje:Cj0231c or cje:Cj0024

32. Dcdp Phosphotransferase, EC 2.7.4.6
   ATP + dCDP ⇌ dCTP + ADP  (cytosol)
   Genes: cje:Cj0332c

33. Thioredoxin Reductase (Nadph), EC 1.6.4.5, 1.8.1.9
   NADPH + H+ + trdox ⇌ NADP + trdrd  (cytosol)
   Genes: cje:Cj0146c or bbev:BBEV_2608 or tsm:ASU32_13775 or cje:Cj0559

Genes: cjej:N564_00263, cje:Cj1494c, haxi:HAALTHF_04080n, cje:Cj1374c, cjb:BN148_0833c, cje:Cj0293, fsa:C5Q98_00870, cje:Cj0259, cju:C8J_1139, cje:Cj1274c, cje:Cj0026c, cje:Cj0231c, cje:Cj0024, gni:GNIT_2476, cjj:CJJ81176_0054, hhm:BN341_18130, cje:Cj1098, cje:Cj0146c, bbev:BBEV_2608, tsm:ASU32_13775, cje:Cj0559, cje:Cj0332c, cje:Cj0381c, cje:Cj0233c, cje:Cj0766c, nox:C5F49_07400, cje:Cj0804, cje:Cj1286c, cje:Cj1292